One subsystem of Lactobacillus casei strain Z11 (Tjmoutinho/Lactobacillus), a genome-scale metabolic model of Lacticaseibacillus casei: 10 reactions and 9 genes.
The model file names no subsystems; reactions are grouped by the subsystem or pathway that their identifiers have in BiGG, VMH, KEGG or MetaCyc, so a group may be only a fragment of its pathway.

1. N-Ribosylnicotinamide:orthophosphate ribosyltransferase, EC 2.4.2.1
   Phosphate + N-Ribosylnicotinamide <-> H+ + Nicotinamide + Ribose 1-phosphate  (cytosol)
   Genes: 1582__SBML_DOTNSBML_DOT__peg_._1592

2. Nicotinamide amidohydrolase, EC 3.5.1.19, 3.5.1.4
   H2O + Nicotinamide -> NH3 + Niacin  (cytosol)
   Genes: 1582__SBML_DOTNSBML_DOT__peg_._2937

3. Nicotinate D-ribonucleoside:orthophosphate ribosyltransferase, EC 2.4.2.1
   Phosphate + Nicotinate D-ribonucleoside <-> H+ + Niacin + Ribose 1-phosphate  (cytosol)
   Genes: 1582__SBML_DOTNSBML_DOT__peg_._1592

4. Nicotinate D-ribonucleotide:diphosphate phosphoribosyltransferase, EC 2.4.2.11
   PPi + Nicotinate ribonucleotide <-> PRPP + Niacin  (cytosol)
   Genes: 1582__SBML_DOTNSBML_DOT__peg_._1816 or 1582__SBML_DOTNSBML_DOT__peg_._2936

5. Nicotinate-nucleotide:pyrophosphate phosphoribosyltransferase (carboxylating), EC 2.4.2.19
   H+ + PRPP + Quinolinate -> CO2 + PPi + Nicotinate ribonucleotide  (cytosol)
   Genes: 1582__SBML_DOTNSBML_DOT__peg_._2005

6. ATP:nicotinamide-nucleotide adenylyltransferase, EC 2.7.7.1, 2.7.7.18
   ATP + Nicotinate ribonucleotide <-> PPi + Deamido-NAD  (cytosol)
   Genes: 1582__SBML_DOTNSBML_DOT__peg_._1278 or 1582__SBML_DOTNSBML_DOT__peg_._1278

7. deamido-NAD+:ammonia ligase (AMP-forming), EC 6.3.1.5, 6.3.5.1
   ATP + NH3 + Deamido-NAD -> NAD + PPi + AMP + 2 H+  (cytosol)
   Genes: 1582__SBML_DOTNSBML_DOT__peg_._1814

8. ATP:N-ribosylnicotinamide 5'-phosphotransferase, EC 2.7.1.22
   ATP + N-Ribosylnicotinamide <-> ADP + H+ + Nicotinamide ribonucleotide  (cytosol)
   Genes: 1582__SBML_DOTNSBML_DOT__peg_._1398

9. ATP:nicotinamide-nucleotide adenylyltransferase, EC 2.7.7.1, 2.7.7.18
   ATP + Nicotinamide ribonucleotide <-> NAD + PPi  (cytosol)
   Genes: 1582__SBML_DOTNSBML_DOT__peg_._1278

10. ATP:NAD+ 2'-phosphotransferase, EC 2.7.1.23
   ATP + NAD <-> NADP + ADP + H+  (cytosol)
   Genes: 1582__SBML_DOTNSBML_DOT__peg_._2137

Genes: 1582__SBML_DOTNSBML_DOT__peg_._2005, 1582__SBML_DOTNSBML_DOT__peg_._2937, 1582__SBML_DOTNSBML_DOT__peg_._1278, 1582__SBML_DOTNSBML_DOT__peg_._1592, 1582__SBML_DOTNSBML_DOT__peg_._1816, 1582__SBML_DOTNSBML_DOT__peg_._2936, 1582__SBML_DOTNSBML_DOT__peg_._1398, 1582__SBML_DOTNSBML_DOT__peg_._2137, 1582__SBML_DOTNSBML_DOT__peg_._1814

Subsystem: Nicotinate and nicotinamide metabolism